Others in Escherichia coli 2747800
Subsystem of AGORA2 Escherichia coli 2747800, a genome-scale metabolic model of Escherichia coli 2747800, version 2.01. It holds 6 reactions and 8 genes.

- L-Carnitinyl-CoA <-> crotonobetainyl-CoA + H2O in the cytosol. Carnityl-CoA dehydratse (EC 4.2.1.149), encoded by EC2747800_RS00165 or WP_000004397.1. MetaNetX MNXR20191.
- 2,3-Dihydroxybenzoate + ATP + H+ -> (2,3-Dihydroxybenzoyl)adenylate + Diphosphate in the cytosol. 2,3-dihydroxybenzoate adenylate synthase (EC 2.7.7.58), encoded by EC2747800_RS03285. MetaNetX MNXR1543.
- L-Arginyl-Protein + H2O + H+ <-> Ammonium + Protein L-citrulline in the cytosol. Protein arginine iminohydrolase, encoded by EC2747800_RS02945.
- NADP+ + Protein dithiol <-> H+ + NADPH + Protein disulfide in the cytosol. NADPH protein-disulfide oxidoreductase, encoded by EC2747800_RS22730. MetaNetX MNXR7442.
- ATP + Dephospho-CoA + H+ <-> Adenine + 2-(5-triphosphoribosyl)-3-dephospho-CoA in the cytosol. triphosphoribosyl-dephospho-CoA synthase, encoded by WP_001295473.1 or EC2747800_RS13850.
- H2O + Peptide-L-methionine + Oxidized thioredoxin <-> Peptide-L-methionine (R)-S-oxide + Reduced thioredoxin in the cytosol. Peptide-methionine thioredoxin-disulfide S-oxidoreductase, encoded by EC2747800_RS10220. MetaNetX MNXR85179.

Genes: EC2747800_RS00165, WP_000004397.1, EC2747800_RS03285, EC2747800_RS02945, EC2747800_RS22730, WP_001295473.1, EC2747800_RS13850, EC2747800_RS10220